A KEGG organism pathway
Organism: Acinetobacter baumannii AB307-0294 (Prokaryotes > Bacteria > other Gammaproteobacteria > Acinetobacter) (part 1 of 8)
Projected from a reference pathway through KEGG orthologs, so not all of it need apply to this organism.

Reaction sequence 1
1) Acetyl-[acyl-carrier protein] + Malonyl-[acyl-carrier protein] <=> Acetoacetyl-[acp]. Acetyl-[acyl-carrier protein] + Malonyl-[acyl-carrier protein] <=> Acetoacetyl-[acp] + CO2 + Acyl-carrier protein (R04355, EC 2.3.1.41). Catalysed by 3-oxoacyl-[acyl-carrier-protein] synthase I: fabB (ABBFA_02728).
2) Acetoacetyl-[acp] <=> (3R)-3-Hydroxybutanoyl-[acyl-carrier protein]. (3R)-3-Hydroxybutanoyl-[acyl-carrier protein] + NADP+ <=> Acetoacetyl-[acp] + NADPH + H+ (R04533, EC 1.1.1.100). Catalysed by 3-oxoacyl-[acyl-carrier protein] reductase: fabG_3 (ABBFA_01393), fabG_4 (ABBFA_01575), fabG_6 (ABBFA_02049), fabG_9 (ABBFA_02770).
3) (3R)-3-Hydroxybutanoyl-[acyl-carrier protein] <=> But-2-enoyl-[acyl-carrier protein]. (3R)-3-Hydroxybutanoyl-[acyl-carrier protein] <=> But-2-enoyl-[acyl-carrier protein] + H2O (R04428, EC 4.2.1.59). Catalysed by 3-hydroxyacyl-[acyl-carrier-protein] dehydratase: fabZ (ABBFA_01461).
4) But-2-enoyl-[acyl-carrier protein] <=> Butyryl-[acp]. Butyryl-[acp] + NAD+ <=> But-2-enoyl-[acyl-carrier protein] + NADH + H+ (R04429, EC 1.3.1.9). Catalysed by enoyl-[acyl-carrier protein] reductase I: fabI (ABBFA_02995). Alternatively: Butyryl-[acp] + NADP+ <=> But-2-enoyl-[acyl-carrier protein] + NADPH + H+ (R04430, EC 1.3.1.10). Catalysed by enoyl-[acyl-carrier protein] reductase I: fabI.
5) Butyryl-[acp] + Malonyl-[acyl-carrier protein] <=> 3-Oxohexanoyl-[acp]. Butyryl-[acp] + Malonyl-[acyl-carrier protein] <=> 3-Oxohexanoyl-[acp] + CO2 + Acyl-carrier protein (R04952, EC 2.3.1.41). Catalysed by 3-oxoacyl-[acyl-carrier-protein] synthase I: fabB.
6) 3-Oxohexanoyl-[acp] <=> (3R)-3-Hydroxyhexanoyl-[acyl-carrier protein]. (3R)-3-Hydroxyhexanoyl-[acyl-carrier protein] + NADP+ <=> 3-Oxohexanoyl-[acp] + NADPH + H+ (R04953, EC 1.1.1.100). Catalysed by 3-oxoacyl-[acyl-carrier protein] reductase: fabG_3, fabG_4, fabG_6, fabG_9.
7) (3R)-3-Hydroxyhexanoyl-[acyl-carrier protein] <=> trans-Hex-2-enoyl-[acp]. (3R)-3-Hydroxyhexanoyl-[acyl-carrier protein] <=> trans-Hex-2-enoyl-[acp] + H2O (R04954, EC 4.2.1.59). Catalysed by 3-hydroxyacyl-[acyl-carrier-protein] dehydratase: fabZ.
8) trans-Hex-2-enoyl-[acp] <=> Hexanoyl-[acp]. Hexanoyl-[acp] + NAD+ <=> trans-Hex-2-enoyl-[acp] + NADH + H+ (R04955, EC 1.3.1.9). Catalysed by enoyl-[acyl-carrier protein] reductase I: fabI. Alternatively: Hexanoyl-[acp] + NADP+ <=> trans-Hex-2-enoyl-[acp] + NADPH + H+ (R04956, EC 1.3.1.10). Catalysed by enoyl-[acyl-carrier protein] reductase I: fabI.
9) Hexanoyl-[acp] + Malonyl-[acyl-carrier protein] <=> 3-Oxooctanoyl-[acp]. Hexanoyl-[acp] + Malonyl-[acyl-carrier protein] <=> 3-Oxooctanoyl-[acp] + CO2 + Acyl-carrier protein (R04957, EC 2.3.1.41). Catalysed by 3-oxoacyl-[acyl-carrier-protein] synthase I: fabB.
10) 3-Oxooctanoyl-[acp] <=> (3R)-3-Hydroxyoctanoyl-[acyl-carrier protein]. (3R)-3-Hydroxyoctanoyl-[acyl-carrier protein] + NADP+ <=> 3-Oxooctanoyl-[acp] + NADPH + H+ (R04536, EC 1.1.1.100). Catalysed by 3-oxoacyl-[acyl-carrier protein] reductase: fabG_3, fabG_4, fabG_6, fabG_9.
11) (3R)-3-Hydroxyoctanoyl-[acyl-carrier protein] <=> trans-Oct-2-enoyl-[acp]. (3R)-3-Hydroxyoctanoyl-[acyl-carrier protein] <=> trans-Oct-2-enoyl-[acp] + H2O (R04537, EC 4.2.1.59). Catalysed by 3-hydroxyacyl-[acyl-carrier-protein] dehydratase: fabZ.
12) trans-Oct-2-enoyl-[acp] <=> Octanoyl-[acp]. Octanoyl-[acp] + NAD+ <=> trans-Oct-2-enoyl-[acp] + NADH + H+ (R04958, EC 1.3.1.9). Catalysed by enoyl-[acyl-carrier protein] reductase I: fabI. Alternatively: Octanoyl-[acp] + NADP+ <=> trans-Oct-2-enoyl-[acp] + NADPH + H+ (R04959, EC 1.3.1.10). Catalysed by enoyl-[acyl-carrier protein] reductase I: fabI.
13) Octanoyl-[acp] + Malonyl-[acyl-carrier protein] <=> 3-Oxodecanoyl-[acp]. Octanoyl-[acp] + Malonyl-[acyl-carrier protein] <=> 3-Oxodecanoyl-[acp] + CO2 + Acyl-carrier protein (R04960, EC 2.3.1.41). Catalysed by 3-oxoacyl-[acyl-carrier-protein] synthase I: fabB.
14) 3-Oxodecanoyl-[acp] <=> (3R)-3-Hydroxydecanoyl-[acyl-carrier protein]. (3R)-3-Hydroxydecanoyl-[acyl-carrier protein] + NADP+ <=> 3-Oxodecanoyl-[acp] + NADPH (R04534, EC 1.1.1.100). Catalysed by 3-oxoacyl-[acyl-carrier protein] reductase: fabG_3, fabG_4, fabG_6, fabG_9.
15) (3R)-3-Hydroxydecanoyl-[acyl-carrier protein] <=> trans-Dec-2-enoyl-[acp]. (3R)-3-Hydroxydecanoyl-[acyl-carrier protein] <=> trans-Dec-2-enoyl-[acp] + H2O (R04535, EC 4.2.1.59). Catalysed by 3-hydroxyacyl-[acyl-carrier-protein] dehydratase: fabZ.
16) trans-Dec-2-enoyl-[acp] <=> Decanoyl-[acp]. Decanoyl-[acp] + NAD+ <=> trans-Dec-2-enoyl-[acp] + NADH + H+ (R04961, EC 1.3.1.9). Catalysed by enoyl-[acyl-carrier protein] reductase I: fabI. Alternatively: Decanoyl-[acp] + NADP+ <=> trans-Dec-2-enoyl-[acp] + NADPH + H+ (R04962, EC 1.3.1.10). Catalysed by enoyl-[acyl-carrier protein] reductase I: fabI.
17) Decanoyl-[acp] + Malonyl-[acyl-carrier protein] <=> 3-Oxododecanoyl-[acp]. Decanoyl-[acp] + Malonyl-[acyl-carrier protein] <=> 3-Oxododecanoyl-[acp] + CO2 + Acyl-carrier protein (R04963, EC 2.3.1.41). Catalysed by 3-oxoacyl-[acyl-carrier-protein] synthase I: fabB.
18) 3-Oxododecanoyl-[acp] <=> (3R)-3-Hydroxydodecanoyl-[acyl-carrier protein]. (3R)-3-Hydroxydodecanoyl-[acyl-carrier protein] + NADP+ <=> 3-Oxododecanoyl-[acp] + NADPH + H+ (R04964, EC 1.1.1.100). Catalysed by 3-oxoacyl-[acyl-carrier protein] reductase: fabG_3, fabG_4, fabG_6, fabG_9.
19) (3R)-3-Hydroxydodecanoyl-[acyl-carrier protein] <=> trans-Dodec-2-enoyl-[acp]. (3R)-3-Hydroxydodecanoyl-[acyl-carrier protein] <=> trans-Dodec-2-enoyl-[acp] + H2O (R04965, EC 4.2.1.59). Catalysed by 3-hydroxyacyl-[acyl-carrier-protein] dehydratase: fabZ.
20) trans-Dodec-2-enoyl-[acp] <=> Dodecanoyl-[acyl-carrier protein]. Dodecanoyl-[acyl-carrier protein] + NAD+ <=> trans-Dodec-2-enoyl-[acp] + NADH + H+ (R04724, EC 1.3.1.9). Catalysed by enoyl-[acyl-carrier protein] reductase I: fabI. Alternatively: Dodecanoyl-[acyl-carrier protein] + NADP+ <=> trans-Dodec-2-enoyl-[acp] + NADPH + H+ (R04725, EC 1.3.1.10). Catalysed by enoyl-[acyl-carrier protein] reductase I: fabI.
21) Dodecanoyl-[acyl-carrier protein] + Malonyl-[acyl-carrier protein] <=> 3-Oxotetradecanoyl-[acp]. Dodecanoyl-[acyl-carrier protein] + Malonyl-[acyl-carrier protein] <=> 3-Oxotetradecanoyl-[acp] + CO2 + Acyl-carrier protein (R04726, EC 2.3.1.41). Catalysed by 3-oxoacyl-[acyl-carrier-protein] synthase I: fabB.
22) 3-Oxotetradecanoyl-[acp] <=> (3R)-3-Hydroxytetradecanoyl-[acyl-carrier protein]. (3R)-3-Hydroxytetradecanoyl-[acyl-carrier protein] + NADP+ <=> 3-Oxotetradecanoyl-[acp] + NADPH + H+ (R04566, EC 1.1.1.100). Catalysed by 3-oxoacyl-[acyl-carrier protein] reductase: fabG_3, fabG_4, fabG_6, fabG_9.
23) (3R)-3-Hydroxytetradecanoyl-[acyl-carrier protein] <=> trans-Tetradec-2-enoyl-[acp]. (3R)-3-Hydroxytetradecanoyl-[acyl-carrier protein] <=> trans-Tetradec-2-enoyl-[acp] + H2O (R04568, EC 4.2.1.59). Catalysed by 3-hydroxyacyl-[acyl-carrier-protein] dehydratase: fabZ.
24) trans-Tetradec-2-enoyl-[acp] <=> Tetradecanoyl-[acp]. Tetradecanoyl-[acp] + NAD+ <=> trans-Tetradec-2-enoyl-[acp] + NADH + H+ (R04966, EC 1.3.1.9). Catalysed by enoyl-[acyl-carrier protein] reductase I: fabI. Alternatively: Tetradecanoyl-[acp] + NADP+ <=> trans-Tetradec-2-enoyl-[acp] + NADPH + H+ (R04967, EC 1.3.1.10). Catalysed by enoyl-[acyl-carrier protein] reductase I: fabI.
25) Tetradecanoyl-[acp] + Malonyl-[acyl-carrier protein] <=> 3-Oxohexadecanoyl-[acp]. Tetradecanoyl-[acp] + Malonyl-[acyl-carrier protein] <=> 3-Oxohexadecanoyl-[acp] + CO2 + Acyl-carrier protein (R04968, EC 2.3.1.41). Catalysed by 3-oxoacyl-[acyl-carrier-protein] synthase I: fabB.
26) 3-Oxohexadecanoyl-[acp] <=> (3R)-3-Hydroxypalmitoyl-[acyl-carrier protein]. (3R)-3-Hydroxypalmitoyl-[acyl-carrier protein] + NADP+ <=> 3-Oxohexadecanoyl-[acp] + NADPH + H+ (R04543, EC 1.1.1.100). Catalysed by 3-oxoacyl-[acyl-carrier protein] reductase: fabG_3, fabG_4, fabG_6, fabG_9.
27) (3R)-3-Hydroxypalmitoyl-[acyl-carrier protein] <=> trans-Hexadec-2-enoyl-[acp]. (3R)-3-Hydroxypalmitoyl-[acyl-carrier protein] <=> trans-Hexadec-2-enoyl-[acp] + H2O (R04544, EC 4.2.1.59). Catalysed by 3-hydroxyacyl-[acyl-carrier-protein] dehydratase: fabZ.
28) trans-Hexadec-2-enoyl-[acp] <=> Hexadecanoyl-[acp]. Hexadecanoyl-[acp] + NAD+ <=> trans-Hexadec-2-enoyl-[acp] + NADH + H+ (R04969, EC 1.3.1.9). Catalysed by enoyl-[acyl-carrier protein] reductase I: fabI. Alternatively: Hexadecanoyl-[acp] + NADP+ <=> trans-Hexadec-2-enoyl-[acp] + NADPH + H+ (R04970, EC 1.3.1.10). Catalysed by enoyl-[acyl-carrier protein] reductase I: fabI.

Reaction sequence 2 (genes listed for only part of it)
1) Palmitoyl-CoA <=> trans-Hexadec-2-enoyl-CoA. Palmitoyl-CoA + FAD <=> trans-Hexadec-2-enoyl-CoA + FADH2 (R01279, EC 1.3.8.7, 1.3.8.8, 1.3.99.-). Catalysed by acyl-CoA dehydrogenase: mmgC_3 (ABBFA_00505), bbsG (ABBFA_01562), acrC_1 (ABBFA_01833), mmgC_12 (ABBFA_02404); long-chain-acyl-CoA dehydrogenase: mmgC_2 (ABBFA_00461), mmgC_7 (ABBFA_01149); acyl-CoA dehydrogenase: fadE (ABBFA_01094).
2) trans-Hexadec-2-enoyl-CoA <=> (S)-3-Hydroxyhexadecanoyl-CoA. (S)-3-Hydroxyhexadecanoyl-CoA <=> trans-Hexadec-2-enoyl-CoA + H2O (R04738, EC 4.2.1.17). Catalysed by enoyl-CoA hydratase: paaF_2 (ABBFA_02104), paaF_4 (ABBFA_02163), echA8_5 (ABBFA_03381); 3-hydroxyacyl-CoA dehydrogenase / enoyl-CoA hydratase / 3-hydroxybutyryl-CoA epimerase: fadJ (ABBFA_00610); 3-hydroxyacyl-CoA dehydrogenase / enoyl-CoA hydratase / 3-hydroxybutyryl-CoA epimerase / enoyl-CoA isomerase: fadB (ABBFA_03202).
3) (S)-3-Hydroxyhexadecanoyl-CoA <=> 3-Oxopalmitoyl-CoA. (S)-3-Hydroxyhexadecanoyl-CoA + NAD+ <=> 3-Oxopalmitoyl-CoA + NADH + H+ (R04737, EC 1.1.1.35). Catalysed by 3-hydroxyacyl-CoA dehydrogenase / enoyl-CoA hydratase / 3-hydroxybutyryl-CoA epimerase: fadJ; 3-hydroxyacyl-CoA dehydrogenase / enoyl-CoA hydratase / 3-hydroxybutyryl-CoA epimerase / enoyl-CoA isomerase: fadB.
4) 3-Oxopalmitoyl-CoA <=> Tetradecanoyl-CoA + Acetyl-CoA. Tetradecanoyl-CoA + Acetyl-CoA <=> CoA + 3-Oxopalmitoyl-CoA (R03991, EC 2.3.1.16). Catalysed by acetyl-CoA acyltransferase: fadA_2 (ABBFA_03203).
5) Tetradecanoyl-CoA <=> trans-Tetradec-2-enoyl-CoA. Tetradecanoyl-CoA + FAD <=> trans-Tetradec-2-enoyl-CoA + FADH2 (R03990, EC 1.3.8.7, 1.3.8.8, 1.3.99.-). Catalysed by acyl-CoA dehydrogenase: mmgC_3, bbsG, acrC_1, mmgC_12; long-chain-acyl-CoA dehydrogenase: mmgC_2, mmgC_7; acyl-CoA dehydrogenase: fadE.
6) trans-Tetradec-2-enoyl-CoA <=> (S)-3-Hydroxytetradecanoyl-CoA. (S)-3-Hydroxytetradecanoyl-CoA <=> trans-Tetradec-2-enoyl-CoA + H2O (R04740, EC 4.2.1.17). Catalysed by enoyl-CoA hydratase: paaF_2, paaF_4, echA8_5; 3-hydroxyacyl-CoA dehydrogenase / enoyl-CoA hydratase / 3-hydroxybutyryl-CoA epimerase: fadJ; 3-hydroxyacyl-CoA dehydrogenase / enoyl-CoA hydratase / 3-hydroxybutyryl-CoA epimerase / enoyl-CoA isomerase: fadB.
7) (S)-3-Hydroxytetradecanoyl-CoA <=> 3-Oxotetradecanoyl-CoA. (S)-3-Hydroxytetradecanoyl-CoA + NAD+ <=> 3-Oxotetradecanoyl-CoA + NADH (R04739, EC 1.1.1.35). Catalysed by 3-hydroxyacyl-CoA dehydrogenase / enoyl-CoA hydratase / 3-hydroxybutyryl-CoA epimerase: fadJ; 3-hydroxyacyl-CoA dehydrogenase / enoyl-CoA hydratase / 3-hydroxybutyryl-CoA epimerase / enoyl-CoA isomerase: fadB.
8) 3-Oxotetradecanoyl-CoA <=> Lauroyl-CoA + Acetyl-CoA. Lauroyl-CoA + Acetyl-CoA <=> CoA + 3-Oxotetradecanoyl-CoA (R03858, EC 2.3.1.16). Catalysed by acetyl-CoA acyltransferase: fadA_2.
9) Lauroyl-CoA <=> 2-trans-Dodecenoyl-CoA. Lauroyl-CoA + FAD <=> 2-trans-Dodecenoyl-CoA + FADH2 (R03857, EC 1.3.8.7, 1.3.8.8, 1.3.99.-). Catalysed by acyl-CoA dehydrogenase: mmgC_3, bbsG, acrC_1, mmgC_12; long-chain-acyl-CoA dehydrogenase: mmgC_2, mmgC_7; acyl-CoA dehydrogenase: fadE.
10) 2-trans-Dodecenoyl-CoA <=> (S)-3-Hydroxydodecanoyl-CoA. (S)-3-Hydroxydodecanoyl-CoA <=> 2-trans-Dodecenoyl-CoA + H2O (R04170, EC 4.2.1.17). Catalysed by enoyl-CoA hydratase: paaF_2, paaF_4, echA8_5; 3-hydroxyacyl-CoA dehydrogenase / enoyl-CoA hydratase / 3-hydroxybutyryl-CoA epimerase: fadJ; 3-hydroxyacyl-CoA dehydrogenase / enoyl-CoA hydratase / 3-hydroxybutyryl-CoA epimerase / enoyl-CoA isomerase: fadB.
11) (S)-3-Hydroxydodecanoyl-CoA <=> 3-Oxododecanoyl-CoA. (S)-3-Hydroxydodecanoyl-CoA + NAD+ <=> 3-Oxododecanoyl-CoA + NADH + H+ (R04741, EC 1.1.1.35). Catalysed by 3-hydroxyacyl-CoA dehydrogenase / enoyl-CoA hydratase / 3-hydroxybutyryl-CoA epimerase: fadJ; 3-hydroxyacyl-CoA dehydrogenase / enoyl-CoA hydratase / 3-hydroxybutyryl-CoA epimerase / enoyl-CoA isomerase: fadB.
12) 3-Oxododecanoyl-CoA <=> Decanoyl-CoA + Acetyl-CoA. Decanoyl-CoA + Acetyl-CoA <=> CoA + 3-Oxododecanoyl-CoA (R04742, EC 2.3.1.16). Catalysed by acetyl-CoA acyltransferase: fadA_2.
13) Decanoyl-CoA <=> trans-Dec-2-enoyl-CoA. Decanoyl-CoA + FAD <=> trans-Dec-2-enoyl-CoA + FADH2 (R04754, EC 1.3.8.7, 1.3.8.8, 1.3.99.-). Catalysed by acyl-CoA dehydrogenase: mmgC_3, bbsG, acrC_1, mmgC_12; long-chain-acyl-CoA dehydrogenase: mmgC_2, mmgC_7; acyl-CoA dehydrogenase: fadE.
14) trans-Dec-2-enoyl-CoA <=> (S)-Hydroxydecanoyl-CoA. (S)-Hydroxydecanoyl-CoA <=> trans-Dec-2-enoyl-CoA + H2O (R04744, EC 4.2.1.17). Catalysed by enoyl-CoA hydratase: paaF_2, paaF_4, echA8_5; 3-hydroxyacyl-CoA dehydrogenase / enoyl-CoA hydratase / 3-hydroxybutyryl-CoA epimerase: fadJ; 3-hydroxyacyl-CoA dehydrogenase / enoyl-CoA hydratase / 3-hydroxybutyryl-CoA epimerase / enoyl-CoA isomerase: fadB.
15) (S)-Hydroxydecanoyl-CoA <=> 3-Oxodecanoyl-CoA. Reaction R04743. No gene is listed for this step.
16) 3-Oxodecanoyl-CoA <=> Octanoyl-CoA + Acetyl-CoA. Octanoyl-CoA + Acetyl-CoA <=> CoA + 3-Oxodecanoyl-CoA (R03778, EC 2.3.1.16). Catalysed by acetyl-CoA acyltransferase: fadA_2.
17) Octanoyl-CoA <=> trans-Oct-2-enoyl-CoA. Octanoyl-CoA + FAD <=> trans-Oct-2-enoyl-CoA + FADH2 (R03777, EC 1.3.8.7, 1.3.8.8, 1.3.99.-). Catalysed by acyl-CoA dehydrogenase: mmgC_3, bbsG, acrC_1, mmgC_12; long-chain-acyl-CoA dehydrogenase: mmgC_2, mmgC_7; acyl-CoA dehydrogenase: fadE.
18) trans-Oct-2-enoyl-CoA <=> (S)-3-Hydroxyoctanoyl-CoA. (S)-3-Hydroxyoctanoyl-CoA <=> trans-Oct-2-enoyl-CoA + H2O (R04746, EC 4.2.1.17). Catalysed by enoyl-CoA hydratase: paaF_2, paaF_4, echA8_5; 3-hydroxyacyl-CoA dehydrogenase / enoyl-CoA hydratase / 3-hydroxybutyryl-CoA epimerase: fadJ; 3-hydroxyacyl-CoA dehydrogenase / enoyl-CoA hydratase / 3-hydroxybutyryl-CoA epimerase / enoyl-CoA isomerase: fadB.
19) (S)-3-Hydroxyoctanoyl-CoA <=> 3-Oxooctanoyl-CoA. (S)-3-Hydroxyoctanoyl-CoA + NAD+ <=> 3-Oxooctanoyl-CoA + NADH + H+ (R04745, EC 1.1.1.35). Catalysed by 3-hydroxyacyl-CoA dehydrogenase / enoyl-CoA hydratase / 3-hydroxybutyryl-CoA epimerase: fadJ; 3-hydroxyacyl-CoA dehydrogenase / enoyl-CoA hydratase / 3-hydroxybutyryl-CoA epimerase / enoyl-CoA isomerase: fadB.
20) 3-Oxooctanoyl-CoA <=> Hexanoyl-CoA + Acetyl-CoA. Hexanoyl-CoA + Acetyl-CoA <=> CoA + 3-Oxooctanoyl-CoA (R04747, EC 2.3.1.16). Catalysed by acetyl-CoA acyltransferase: fadA_2.
21) Hexanoyl-CoA <=> trans-Hex-2-enoyl-CoA. Hexanoyl-CoA + FAD <=> trans-Hex-2-enoyl-CoA + FADH2 (R04751, EC 1.3.8.1, 1.3.8.7, 1.3.8.8, 1.3.99.-). Catalysed by butyryl-CoA dehydrogenase: mmgC_14 (ABBFA_03382); acyl-CoA dehydrogenase: mmgC_3, bbsG, acrC_1, mmgC_12; long-chain-acyl-CoA dehydrogenase: mmgC_2, mmgC_7; acyl-CoA dehydrogenase: fadE.
22) trans-Hex-2-enoyl-CoA <=> (S)-Hydroxyhexanoyl-CoA. (S)-Hydroxyhexanoyl-CoA <=> trans-Hex-2-enoyl-CoA + H2O (R04749, EC 4.2.1.17). Catalysed by enoyl-CoA hydratase: paaF_2, paaF_4, echA8_5; 3-hydroxyacyl-CoA dehydrogenase / enoyl-CoA hydratase / 3-hydroxybutyryl-CoA epimerase: fadJ; 3-hydroxyacyl-CoA dehydrogenase / enoyl-CoA hydratase / 3-hydroxybutyryl-CoA epimerase / enoyl-CoA isomerase: fadB.
23) (S)-Hydroxyhexanoyl-CoA <=> 3-Oxohexanoyl-CoA. (S)-Hydroxyhexanoyl-CoA + NAD+ <=> 3-Oxohexanoyl-CoA + NADH + H+ (R04748, EC 1.1.1.35). Catalysed by 3-hydroxyacyl-CoA dehydrogenase / enoyl-CoA hydratase / 3-hydroxybutyryl-CoA epimerase: fadJ; 3-hydroxyacyl-CoA dehydrogenase / enoyl-CoA hydratase / 3-hydroxybutyryl-CoA epimerase / enoyl-CoA isomerase: fadB.
24) 3-Oxohexanoyl-CoA <=> Butanoyl-CoA + Acetyl-CoA. Acetyl-CoA + Butanoyl-CoA <=> CoA + 3-Oxohexanoyl-CoA (R01177, EC 2.3.1.16, 2.3.1.9). Catalysed by acetyl-CoA C-acetyltransferase: fadA_1 (ABBFA_00611), thlA_1 (ABBFA_00620), fadI (ABBFA_01392), thlA_2 (ABBFA_01739); acetyl-CoA acyltransferase: fadA_2.
25) Butanoyl-CoA <=> Crotonoyl-CoA. Butanoyl-CoA + FAD <=> FADH2 + Crotonoyl-CoA (R01175, EC 1.3.8.1, 1.3.8.7, 1.3.99.-). Catalysed by butyryl-CoA dehydrogenase: mmgC_14; acyl-CoA dehydrogenase: mmgC_3, bbsG, acrC_1, mmgC_12; acyl-CoA dehydrogenase: fadE.
26) Crotonoyl-CoA <=> (S)-3-Hydroxybutanoyl-CoA. (S)-3-Hydroxybutanoyl-CoA <=> Crotonoyl-CoA + H2O (R03026, EC 4.2.1.17). Catalysed by enoyl-CoA hydratase: paaF_2, paaF_4, echA8_5; 3-hydroxyacyl-CoA dehydrogenase / enoyl-CoA hydratase / 3-hydroxybutyryl-CoA epimerase: fadJ; 3-hydroxyacyl-CoA dehydrogenase / enoyl-CoA hydratase / 3-hydroxybutyryl-CoA epimerase / enoyl-CoA isomerase: fadB.
27) (S)-3-Hydroxybutanoyl-CoA <=> Acetoacetyl-CoA. (S)-3-Hydroxybutanoyl-CoA + NAD+ <=> Acetoacetyl-CoA + NADH + H+ (R01975, EC 1.1.1.35). Catalysed by 3-hydroxyacyl-CoA dehydrogenase / enoyl-CoA hydratase / 3-hydroxybutyryl-CoA epimerase: fadJ; 3-hydroxyacyl-CoA dehydrogenase / enoyl-CoA hydratase / 3-hydroxybutyryl-CoA epimerase / enoyl-CoA isomerase: fadB.
28) Acetoacetyl-CoA <=> Acetyl-CoA. 2 Acetyl-CoA <=> CoA + Acetoacetyl-CoA (R00238, EC 2.3.1.16, 2.3.1.9). Catalysed by acetyl-CoA C-acetyltransferase: fadA_1, thlA_1, fadI, thlA_2; acetyl-CoA acyltransferase: fadA_2.

Reaction sequence 3
1) Acetyl-CoA + Oxaloacetate <=> Citrate. Citrate + CoA <=> Acetyl-CoA + H2O + Oxaloacetate (R00351, EC 2.3.3.1, 2.3.3.5). Catalysed by citrate synthase: gltA (ABBFA_00755); 2-methylcitrate synthase: prpC (ABBFA_03406).
2) Citrate <=> Isocitrate. Citrate <=> cis-Aconitate + H2O (R01325, EC 4.2.1.3). Catalysed by aconitate hydratase: acnA_1 (ABBFA_02976); aconitate hydratase 2 / 2-methylisocitrate dehydratase: acnB (ABBFA_01318). Then: Isocitrate <=> cis-Aconitate + H2O (R01900, EC 4.2.1.3). Catalysed by aconitate hydratase: acnA_1; aconitate hydratase 2 / 2-methylisocitrate dehydratase: acnB. Alternatively: Citrate <=> Isocitrate (R01324, EC 4.2.1.3). Catalysed by aconitate hydratase: acnA_1; aconitate hydratase 2 / 2-methylisocitrate dehydratase: acnB.
3) Isocitrate <=> 2-Oxoglutarate. Isocitrate + NADP+ <=> Oxalosuccinate + NADPH + H+ (R01899, EC 1.1.1.42). Catalysed by isocitrate dehydrogenase: icd_1 (ABBFA_00957), icd_2 (ABBFA_00959). Then: Oxalosuccinate <=> 2-Oxoglutarate + CO2 (R00268, EC 1.1.1.42). Catalysed by isocitrate dehydrogenase: icd_1, icd_2. Alternatively: Isocitrate + NADP+ <=> 2-Oxoglutarate + CO2 + NADPH + H+ (R00267, EC 1.1.1.42). Catalysed by isocitrate dehydrogenase: icd_1, icd_2.
4) 2-Oxoglutarate + Enzyme N6-(lipoyl)lysine => [Dihydrolipoyllysine-residue succinyltransferase] S-succinyldihydrolipoyllysine. 2-Oxoglutarate + Thiamin diphosphate <=> 3-Carboxy-1-hydroxypropyl-ThPP + CO2 (R00621, EC 1.2.4.2). Catalysed by 2-oxoglutarate dehydrogenase E1 component: sucA (ABBFA_00760). Then: 3-Carboxy-1-hydroxypropyl-ThPP + Enzyme N6-(lipoyl)lysine <=> [Dihydrolipoyllysine-residue succinyltransferase] S-succinyldihydrolipoyllysine + Thiamin diphosphate (R03316, EC 1.2.4.2). Catalysed by 2-oxoglutarate dehydrogenase E1 component: sucA. Alternatively: 2-Oxoglutarate + Enzyme N6-(lipoyl)lysine <=> [Dihydrolipoyllysine-residue succinyltransferase] S-succinyldihydrolipoyllysine + CO2 (R01700, EC 1.2.4.2). Catalysed by 2-oxoglutarate dehydrogenase E1 component: sucA.
5) [Dihydrolipoyllysine-residue succinyltransferase] S-succinyldihydrolipoyllysine => Succinyl-CoA + Enzyme N6-(dihydrolipoyl)lysine. Succinyl-CoA + Enzyme N6-(dihydrolipoyl)lysine <=> CoA + [Dihydrolipoyllysine-residue succinyltransferase] S-succinyldihydrolipoyllysine (R02570, EC 2.3.1.61). Catalysed by 2-oxoglutarate dehydrogenase E2 component (dihydrolipoamide succinyltransferase): sucB (ABBFA_00761).
6) Enzyme N6-(dihydrolipoyl)lysine <=> Enzyme N6-(lipoyl)lysine. Enzyme N6-(dihydrolipoyl)lysine + NAD+ <=> Enzyme N6-(lipoyl)lysine + NADH + H+ (R07618, EC 1.8.1.4). Catalysed by dihydrolipoyl dehydrogenase: pdhD (ABBFA_00533), lpdG (ABBFA_00762), ABBFA_01768.
7) Succinyl-CoA <=> Succinate. ATP + Succinate + CoA <=> ADP + Orthophosphate + Succinyl-CoA (R00405, EC 6.2.1.5). Catalysed by succinyl-CoA synthetase alpha subunit: sucD (ABBFA_00764); succinyl-CoA synthetase beta subunit: sucC (ABBFA_00763). Alternatively: Succinyl-CoA + Acetate <=> Acetyl-CoA + Succinate (R10343, EC 2.8.3.18). Catalysed by succinyl-CoA:acetate CoA-transferase: cat1 (ABBFA_00284).
8) Succinate <=> Fumarate. Quinone + Succinate <=> Hydroquinone + Fumarate (R02164, EC 1.3.5.1). Catalysed by succinate dehydrogenase flavoprotein subunit: sdhA_1 (ABBFA_00758); succinate dehydrogenase iron-sulfur subunit: sdhB (ABBFA_00759); succinate dehydrogenase cytochrome b subunit: sdhC (ABBFA_00756); succinate dehydrogenase membrane anchor subunit: sdhD (ABBFA_00757).
9) Fumarate <=> (S)-Malate. (S)-Malate <=> Fumarate + H2O (R01082, EC 4.2.1.2). Catalysed by fumarate hydratase, class I: fumB (ABBFA_03027); fumarate hydratase, class II: fumC (ABBFA_01439).
10) (S)-Malate <=> Oxaloacetate. (S)-Malate + NAD+ <=> Oxaloacetate + NADH + H+ (R00342, EC 1.1.1.37). Catalysed by malate dehydrogenase: mdh_1 (ABBFA_00494). Alternatively: (S)-Malate + Quinone <=> Oxaloacetate + Hydroquinone (R00361, EC 1.1.5.4). Catalysed by malate dehydrogenase (quinone): mqo (ABBFA_02662).

Reaction sequence 4 (genes listed for only part of it)
1) GTP <=> Formamidopyrimidine nucleoside triphosphate. GTP + H2O <=> Formamidopyrimidine nucleoside triphosphate (R00428, EC 3.5.4.16). Catalysed by GTP cyclohydrolase IA: folE (ABBFA_01062).
2) Formamidopyrimidine nucleoside triphosphate <=> 2,5-Diaminopyrimidine nucleoside triphosphate. Formamidopyrimidine nucleoside triphosphate + H2O <=> 2,5-Diaminopyrimidine nucleoside triphosphate + Formate (R05046, EC 3.5.4.16). Catalysed by GTP cyclohydrolase IA: folE.
3) 2,5-Diaminopyrimidine nucleoside triphosphate <=> 2,5-Diamino-6-(5'-triphosphoryl-3',4'-trihydroxy-2'-oxopentyl)-amino-4-oxopyrimidine (R05048, EC 3.5.4.16). Catalysed by GTP cyclohydrolase IA: folE.
4) 2,5-Diamino-6-(5'-triphosphoryl-3',4'-trihydroxy-2'-oxopentyl)-amino-4-oxopyrimidine <=> 7,8-Dihydroneopterin 3'-triphosphate. 7,8-Dihydroneopterin 3'-triphosphate + H2O <=> 2,5-Diamino-6-(5'-triphosphoryl-3',4'-trihydroxy-2'-oxopentyl)-amino-4-oxopyrimidine (R04639, EC 3.5.4.16). Catalysed by GTP cyclohydrolase IA: folE.
5) 7,8-Dihydroneopterin 3'-triphosphate <=> Dihydroneopterin phosphate. Reaction R04638. No gene is listed for this step.
6) Dihydroneopterin phosphate <=> 7,8-Dihydroneopterin. Reaction R04621. No gene is listed for this step.
  Alternative to steps 5-6: 7,8-Dihydroneopterin 3'-triphosphate <=> 7,8-Dihydroneopterin. 7,8-Dihydroneopterin 3'-triphosphate + 3 H2O <=> 7,8-Dihydroneopterin + 3 Orthophosphate (R04620, EC 3.1.3.1). Catalysed by alkaline phosphatase D: phoD (ABBFA_00790).
7) 7,8-Dihydroneopterin <=> 6-(Hydroxymethyl)-7,8-dihydropterin. 7,8-Dihydroneopterin <=> Glycolaldehyde + 6-(Hydroxymethyl)-7,8-dihydropterin (R03504, EC 4.1.2.25). Catalysed by 7,8-dihydroneopterin aldolase/epimerase/oxygenase: folB (ABBFA_01304).
8) 6-(Hydroxymethyl)-7,8-dihydropterin <=> 6-Hydroxymethyl-7,8-dihydropterin diphosphate. ATP + 6-(Hydroxymethyl)-7,8-dihydropterin <=> AMP + 6-Hydroxymethyl-7,8-dihydropterin diphosphate (R03503, EC 2.7.6.3). Catalysed by 2-amino-4-hydroxy-6-hydroxymethyldihydropteridine diphosphokinase: ABBFA_01305, folK (ABBFA_02951).
9) From the product of step 7: 6-(Hydroxymethyl)-7,8-dihydropterin <=> Dihydropteroate. 6-(Hydroxymethyl)-7,8-dihydropterin + 4-Aminobenzoate <=> Dihydropteroate + H2O (R03066, EC 2.5.1.15). Catalysed by dihydropteroate synthase: folP (ABBFA_00786).
10) From the product of step 8: 6-Hydroxymethyl-7,8-dihydropterin diphosphate <=> Dihydropteroate. 6-Hydroxymethyl-7,8-dihydropterin diphosphate + 4-Aminobenzoate <=> Diphosphate + Dihydropteroate (R03067, EC 2.5.1.15). Catalysed by dihydropteroate synthase: folP.
11) Dihydropteroate <=> Dihydrofolate. ATP + Dihydropteroate + L-Glutamate <=> ADP + Orthophosphate + Dihydrofolate (R02237, EC 6.3.2.12, 6.3.2.17). Catalysed by dihydrofolate synthase / folylpolyglutamate synthase: folC (ABBFA_00597).
12) Dihydrofolate <=> Tetrahydrofolate. Tetrahydrofolate + NAD+ <=> Dihydrofolate + NADH + H+ (R00936, EC 1.5.1.3). Catalysed by dihydrofolate reductase: dhfrIII (ABBFA_03051). Alternatively: Tetrahydrofolate + NADP+ <=> Dihydrofolate + NADPH + H+ (R00939, EC 1.5.1.3). Catalysed by dihydrofolate reductase: dhfrIII.

Reaction sequence 5
1) 5-Phospho-alpha-D-ribose 1-diphosphate + L-Glutamine <=> 5-Phosphoribosylamine. 5-Phosphoribosylamine + Diphosphate + L-Glutamate <=> L-Glutamine + 5-Phospho-alpha-D-ribose 1-diphosphate + H2O (R01072, EC 2.4.2.14). Catalysed by amidophosphoribosyltransferase: purF (ABBFA_01173).
2) 5-Phosphoribosylamine <=> 5'-Phosphoribosylglycinamide. ATP + 5-Phosphoribosylamine + Glycine <=> ADP + Orthophosphate + 5'-Phosphoribosylglycinamide (R04144, EC 6.3.4.13). Catalysed by phosphoribosylamine---glycine ligase: purD (ABBFA_01258).
3) 5'-Phosphoribosylglycinamide <=> 5'-Phosphoribosyl-N-formylglycinamide. 10-Formyltetrahydrofolate + 5'-Phosphoribosylglycinamide <=> Tetrahydrofolate + 5'-Phosphoribosyl-N-formylglycinamide (R04325, EC 2.1.2.2). Catalysed by phosphoribosylglycinamide formyltransferase 1: purN (ABBFA_00865). Alternatively: Formate + ATP + 5'-Phosphoribosylglycinamide <=> ADP + Orthophosphate + 5'-Phosphoribosyl-N-formylglycinamide (R06974, EC 6.3.1.21). Catalysed by phosphoribosylglycinamide formyltransferase 2: purT (ABBFA_01987).
4) 5'-Phosphoribosyl-N-formylglycinamide <=> 2-(Formamido)-N1-(5'-phosphoribosyl)acetamidine. ATP + 5'-Phosphoribosyl-N-formylglycinamide + L-Glutamine + H2O <=> ADP + Orthophosphate + 2-(Formamido)-N1-(5'-phosphoribosyl)acetamidine + L-Glutamate (R04463, EC 6.3.5.3). Catalysed by phosphoribosylformylglycinamidine synthase: purL (ABBFA_00887).
5) 2-(Formamido)-N1-(5'-phosphoribosyl)acetamidine <=> Aminoimidazole ribotide. ATP + 2-(Formamido)-N1-(5'-phosphoribosyl)acetamidine <=> ADP + Orthophosphate + Aminoimidazole ribotide (R04208, EC 6.3.3.1). Catalysed by phosphoribosylformylglycinamidine cyclo-ligase: purM (ABBFA_00866).
6) Aminoimidazole ribotide <=> 5-Carboxyamino-1-(5-phospho-D-ribosyl)imidazole. ATP + Aminoimidazole ribotide + HCO3- <=> ADP + Orthophosphate + 5-Carboxyamino-1-(5-phospho-D-ribosyl)imidazole (R07404, EC 6.3.4.18). Catalysed by 5-(carboxyamino)imidazole ribonucleotide synthase: purK (ABBFA_03480).
7) 5-Carboxyamino-1-(5-phospho-D-ribosyl)imidazole <=> 1-(5-Phospho-D-ribosyl)-5-amino-4-imidazolecarboxylate (R07405, EC 5.4.99.18). Catalysed by 5-(carboxyamino)imidazole ribonucleotide mutase: purE (ABBFA_03481).
8) 1-(5-Phospho-D-ribosyl)-5-amino-4-imidazolecarboxylate <=> 1-(5'-Phosphoribosyl)-5-amino-4-(N-succinocarboxamide)-imidazole. ATP + 1-(5-Phospho-D-ribosyl)-5-amino-4-imidazolecarboxylate + L-Aspartate <=> ADP + Orthophosphate + 1-(5'-Phosphoribosyl)-5-amino-4-(N-succinocarboxamide)-imidazole (R04591, EC 6.3.2.6). Catalysed by phosphoribosylaminoimidazole-succinocarboxamide synthase: purC (ABBFA_00055).
9) 1-(5'-Phosphoribosyl)-5-amino-4-(N-succinocarboxamide)-imidazole <=> 1-(5'-Phosphoribosyl)-5-amino-4-imidazolecarboxamide. 1-(5'-Phosphoribosyl)-5-amino-4-(N-succinocarboxamide)-imidazole <=> Fumarate + 1-(5'-Phosphoribosyl)-5-amino-4-imidazolecarboxamide (R04559, EC 4.3.2.2). Catalysed by adenylosuccinate lyase: purB (ABBFA_01003).
10) 1-(5'-Phosphoribosyl)-5-amino-4-imidazolecarboxamide <=> 1-(5'-Phosphoribosyl)-5-formamido-4-imidazolecarboxamide. 10-Formyltetrahydrofolate + 1-(5'-Phosphoribosyl)-5-amino-4-imidazolecarboxamide <=> Tetrahydrofolate + 1-(5'-Phosphoribosyl)-5-formamido-4-imidazolecarboxamide (R04560, EC 2.1.2.3). Catalysed by phosphoribosylaminoimidazolecarboxamide formyltransferase / IMP cyclohydrolase: purH (ABBFA_01259).

The pathway described above: Metabolic pathways - Acinetobacter baumannii AB307-0294
KEGG pathway abb01100
Class: Pathway map
